Glycine, serine, alanine, and threonine metabolism in Staphylococcus epidermidis VCU144
Subsystem of AGORA2 Staphylococcus epidermidis VCU144, a genome-scale metabolic model of Staphylococcus epidermidis VCU144, version 2.01. It holds 22 reactions and 29 genes.

1. aspartate kinase, irreversible (ASPKi)
   L-aspartate + ATP => 4-Phospho-L-aspartate + ADP  (cytosol)
   Genes: 904347.3.1752.peg or 904347.3.735.peg

2. aspartate-semialdehyde dehydrogenase (ASAD), EC 1.2.1.11
   L-Aspartate 4-semialdehyde + Nicotinamide adenine dinucleotide phosphate + hydrogenphosphate <=> 4-Phospho-L-aspartate + proton + Nicotinamide adenine dinucleotide phosphate - reduced  (cytosol)
   Genes: 904347.3.736_2.peg

3. choline dehydrogenase (CHOLD), EC 1.1.1.-, 1.1.1.1
   Choline + Nicotinamide adenine dinucleotide => betaine aldehyde + proton + Nicotinamide adenine dinucleotide - reduced  (cytosol)
   Genes: SEVCU144_RS08815 or (SEVCU144_RS00195 or SEVCU144_RS00475 or WP_002467719.1)

4. betaine-aldehyde dehydrogenase (BETALDHx), EC 1.2.1.8
   betaine aldehyde + Water + Nicotinamide adenine dinucleotide => glycine betaine + 2 proton + Nicotinamide adenine dinucleotide - reduced  (cytosol)
   Genes: SEVCU144_RS08820

5. betaine-aldehyde dehydrogenase (BETALDHy), EC 1.2.1.8
   betaine aldehyde + Water + Nicotinamide adenine dinucleotide phosphate => glycine betaine + 2 proton + Nicotinamide adenine dinucleotide phosphate - reduced  (cytosol)
   Genes: SEVCU144_RS08820

6. glycerate dehydrogenase (GLYD), EC 1.1.1.29
   proton + 3-hydroxypyruvate + Nicotinamide adenine dinucleotide - reduced <=> D-glycerate + Nicotinamide adenine dinucleotide  (cytosol)
   Genes: (SEVCU144_RS06120 or SEVCU144_RS10025) or (SEVCU144_RS06120 or SEVCU144_RS10025) or (SEVCU144_RS10025 or SEVCU144_RS06120)

7. Glycerate dehydrogenase (NADP) (GLYDy), EC 1.1.1.79, 1.1.1.81
   proton + 3-hydroxypyruvate + Nicotinamide adenine dinucleotide phosphate - reduced <=> D-glycerate + Nicotinamide adenine dinucleotide phosphate  (cytosol)
   Genes: (SEVCU144_RS10025 or SEVCU144_RS06120) or (SEVCU144_RS06120 or SEVCU144_RS10025)

8. homoserine dehydrogenase (NADH) (HSDx), EC 1.1.1.3
   L-homoserine + Nicotinamide adenine dinucleotide <=> L-Aspartate 4-semialdehyde + proton + Nicotinamide adenine dinucleotide - reduced  (cytosol)
   Genes: 904347.3.1751.peg

9. homoserine dehydrogenase (NADPH) (HSDy), EC 1.1.1.3
   L-homoserine + Nicotinamide adenine dinucleotide phosphate <=> L-Aspartate 4-semialdehyde + proton + Nicotinamide adenine dinucleotide phosphate - reduced  (cytosol)
   Genes: 904347.3.1751.peg

10. homoserine kinase (HSK), EC 2.7.1.39
   ATP + L-homoserine => ADP + proton + O-phosphonato-L-homoserine(2-)  (cytosol)
   Genes: 904347.3.1749_6.peg

11. Threonine Synthase (THRS), EC 4.2.3.1
   Water + O-phosphonato-L-homoserine(2-) => hydrogenphosphate + L-threonine  (cytosol)
   Genes: 904347.3.1750.peg

12. Threonine aldolase (THRAi)
   L-threonine => Acetaldehyde + Glycine  (cytosol)
   Genes: 904347.3.835.peg

13. glycine-cleavage complex (GCCa), EC 1.4.4.2
   Glycine + proton + Lipoylprotein => S-Aminomethyldihydrolipoylprotein + Carbon dioxide  (cytosol)
   Genes: SEVCU144_RS03670 or SEVCU144_RS03665

14. glycine cleavage complex (GCCb), EC 2.1.2.10
   S-Aminomethyldihydrolipoylprotein + 5,6,7,8-Tetrahydrofolate => Dihydrolipolprotein + 5,10-Methylenetetrahydrofolate + Ammonium  (cytosol)
   Genes: (SEVCU144_RS03660 and SEVCU144_RS05740) or (SEVCU144_RS10870 or purN)

15. glycine-cleavage complex (GCCc), EC 1.8.1.4
   Dihydrolipolprotein + Nicotinamide adenine dinucleotide => proton + Lipoylprotein + Nicotinamide adenine dinucleotide - reduced  (cytosol)
   Genes: WP_002468719.1 or (unknown gene and SEVCU144_RS05740) or (SEVCU144_RS05740 and SEVCU144_RS03665 and SEVCU144_RS03670)

16. Glycine Hydroxymethyltransferase, Reversible (GHMT2r), EC 2.1.2.1
   L-serine + 5,6,7,8-Tetrahydrofolate <=> Glycine + Water + 5,10-Methylenetetrahydrofolate  (cytosol)
   Genes: 904347.3.1421.peg

17. L-threonine dehydrogenase (THRD), EC 1.1.1.103
   Nicotinamide adenine dinucleotide + L-threonine => L-2-amino-3-oxobutanoic acid + proton + Nicotinamide adenine dinucleotide - reduced  (cytosol)
   Genes: 904347.3.686.peg

18. L-Threonine Deaminase (THRD_L), EC 4.3.1.19
   L-threonine => 2-Oxobutanoate + Ammonium  (cytosol)
   Genes: 904347.3.1465_3.peg

19. 3-Phospho-D-glycerateNAD+ 2-oxidoreductase (PGCDr), EC 1.1.1.95
   3-Phospho-D-glycerate + Nicotinamide adenine dinucleotide <=> 3-phosphonatooxypyruvate(3-) + proton + Nicotinamide adenine dinucleotide - reduced  (cytosol)
   Genes: 904347.3.936.peg or 904347.3.973.peg

20. Phosphoserine Transaminase (PSERT), EC 2.6.1.52
   3-phosphonatooxypyruvate(3-) + L-glutamate => 2-Oxoglutarate + O-Phospho-L-serine  (cytosol)
   Genes: 904347.3.937_3.peg

21. Phosphoserine Phosphatase (L-Serine) (PSP_L), EC 3.1.3.3
   Water + O-Phospho-L-serine => hydrogenphosphate + L-serine  (cytosol)
   Genes: 904347.3.935_4.peg

22. L-Serine hydro-lyase (adding homocysteine) (CYSTS2)
   Hydrogen sulfide + L-serine => L-cysteine + Water  (cytosol)
   Genes: SEVCU144_RS06845

Genes: 904347.3.736_2.peg, 904347.3.1752.peg, 904347.3.735.peg, SEVCU144_RS08820, SEVCU144_RS08815, SEVCU144_RS00195, SEVCU144_RS00475, WP_002467719.1, SEVCU144_RS06845, SEVCU144_RS03670, SEVCU144_RS03665, SEVCU144_RS03660, SEVCU144_RS05740, SEVCU144_RS10870, purN, WP_002468719.1, 904347.3.1421.peg, SEVCU144_RS06120, SEVCU144_RS10025, 904347.3.1751.peg, 904347.3.1749_6.peg, 904347.3.936.peg, 904347.3.973.peg, 904347.3.937_3.peg, 904347.3.935_4.peg, 904347.3.835.peg, 904347.3.686.peg, 904347.3.1465_3.peg, 904347.3.1750.peg